One subsystem of AGORA2 Escherichia coli P0305260 15, a genome-scale metabolic model of Escherichia coli P0305260 15, version 2.01: 185 reactions and 4 genes.

1. 1-hydroxy S-ibuprofen beta-glucuronidase
   1-hydroxy S-ibuprofen-glucuronide + H2O -> 1-hydroxy S-ibuprofen + D-glucuronate + H+  (cytosol)
   Genes: 1116088.3.1700_56.peg

2. 1-OH-midazolam-glucuronide beta-glucuronidase
   1-OH-midazolam-glucuronide + H2O -> 1-OH-midazolam + D-glucuronate  (cytosol)
   Genes: 1116088.3.1700_56.peg

3. 2-hydroxy-atorvastatin-acyl-glucuronide beta-glucuronidase
   2-hydroxy-atorvastatin-acyl-glucuronide + H2O -> 2-hydroxy-atorvastatin-acid / ortho-hydroxy-atorvastatin acid + D-glucuronate + H+  (cytosol)
   Genes: 1116088.3.1700_56.peg

4. 2-hydroxy-atorvastatin-lactone-glucuronide beta-glucuronidase
   2-hydroxy-atorvastatin-lactone-glucuronide + H2O -> 2-hydroxy-atorvastatin-lactone / ortho-hydroxy-atorvastatin lactone + D-glucuronate  (cytosol)
   Genes: 1116088.3.1700_56.peg

5. 2-hydroxy-S-ibuprofen beta-glucuronidase
   2-hydroxy S-ibuprofen-glucuronide + H2O -> 2-hydroxy-S-ibuprofen + D-glucuronate + H+  (cytosol)
   Genes: 1116088.3.1700_56.peg

6. 2-Hydroxy Carbamazepine Glucuronide beta-glucuronidase
   2-Hydroxy Carbamazepine Glucuronide + H2O -> 2-Hydroxycarbamazepine + D-glucuronate  (cytosol)
   Genes: 1116088.3.1700_56.peg

7. 2-Hydroxymetronidazole Glucuronide beta-glucuronidase
   2-Hydroxymetronidazole Glucuronide + H2O -> 2-Hydroxymetronidazole + D-glucuronate  (cytosol)
   Genes: 1116088.3.1700_56.peg

8. 3-hydroxy S-ibuprofen beta-glucuronidase
   3-hydroxy S-ibuprofen-glucuronide + H2O -> 3-hydroxy S-ibuprofen + D-glucuronate + H+  (cytosol)
   Genes: 1116088.3.1700_56.peg

9. 3-Hydroxy Carbamazepine Glucuronide beta-glucuronidase
   3-Hydroxy Carbamazepine Glucuronide + H2O -> 3-Hydroxycarbamazepine + D-glucuronate  (cytosol)
   Genes: 1116088.3.1700_56.peg

10. 3-Hydroxydesloratadine Glucuronide beta-glucuronidase
   3-Hydroxydesloratadine Glucuronide + H2O -> 3-Hydroxydesloratadine + D-glucuronate  (cytosol)
   Genes: 1116088.3.1700_56.peg

11. 3-Hydroxy N-Desethylamiodarone Glucuronide (3-Hydroxy_MDEA_Glc) (M15) beta-glucuronidase
   3-Hydroxy N-Desethylamiodarone Glucuronide (3-Hydroxy_MDEA_Glc) (M15) + H2O -> 3-Hydroxy N-Desethylamiodarone (3-Hydroxy_MDEA) (M8) + D-glucuronate  (cytosol)
   Genes: 1116088.3.1700_56.peg

12. 3-Hydroxymorphinan O-Glucuronide beta-glucuronidase
   3-Hydroxymorphinan O-Glucuronide + H2O -> 3-Hydroxymorphinan + D-glucuronate  (cytosol)
   Genes: 1116088.3.1700_56.peg

13. 4-Dehydroxytempol 1-O-Glucuronide beta-glucuronidase
   4-Dehydroxytempol 1-O-Glucuronide + H2O -> 4-Dehydroxytempol + D-glucuronate + H+  (cytosol)
   Genes: 1116088.3.1700_56.peg

14. 4-OH-midazolam-glucuronide beta-glucuronidase
   4-OH-midazolam-glucuronide + H2O -> 4-OH-midazolam + D-glucuronate  (cytosol)
   Genes: 1116088.3.1700_56.peg

15. 4-Hydroxydiclofenac Glucuronide beta-glucuronidase
   4-Hydroxydiclofenac Glucuronide + H2O -> 4-Hydroxydiclofenac + D-glucuronate + H+  (cytosol)
   Genes: 1116088.3.1700_56.peg

16. 4-Hydroxybenzyl Ketoprofen Glucuronide beta-glucuronidase
   4-Hydroxybenzyl Ketoprofen Glucuronide + H2O -> 4-Hydroxybenzyl Ketoprofen + D-glucuronate + H+  (cytosol)
   Genes: 1116088.3.1700_56.peg

17. 4-Hydroxy Levamisole Glucuronide beta-glucuronidase
   4-Hydroxy Levamisole Glucuronide + H2O -> 4-Hydroxy Levamisole (M1) + D-glucuronate  (cytosol)
   Genes: 1116088.3.1700_56.peg

18. 4-Hydroxymethamphetamine Glucuronide beta-glucuronidase
   4-Hydroxymethamphetamine Glucuronide + H2O -> 4-Hydroxymethamphetamine + D-glucuronate + H+  (cytosol)
   Genes: 1116088.3.1700_56.peg

19. 4-Hydroxypropranolol Glucuronide beta-glucuronidase
   4-Hydroxypropranolol Glucuronide + H2O -> 4-Hydroxypropanolol + D-glucuronate  (cytosol)
   Genes: 1116088.3.1700_56.peg

20. 4-Hydroxy Triazolam Glucuronide beta-glucuronidase
   4-Hydroxy Triazolam Glucuronide + H2O -> 4-Hydroxytriazolam + D-glucuronate  (cytosol)
   Genes: 1116088.3.1700_56.peg

21. 4-Hydroxyvoriconazole Glucuronide beta-glucuronidase
   4-Hydroxyvoriconazole Glucuronide + H2O -> 4-Hydroxyvoriconazole + D-glucuronate + H+  (cytosol)
   Genes: 1116088.3.1700_56.peg

22. Dihydrouracil Dehydrogenase (NADP) (5,6-dihydro-fluorouracil)
   5,6-Dihydro-5-fluorouracil + NADP+ <-> 5-Fluorouracil + H+ + NADPH  (cytosol)
   Genes: 1116088.3.2276_36.peg

23. 5-hydroxy-fluvastatin-glucuronide beta-glucuronidase
   5-hydroxy-fluvastatin-glucuronide + H2O -> 5-hydroxy-fluvastatin + D-glucuronate  (cytosol)
   Genes: 1116088.3.1700_56.peg

24. 5-Hydroxy-Sulfapyridine-O-Glucuronide beta-glucuronidase
   5-Hydroxy-Sulfapyridine-O-Glucuronide + H2O -> 5-Hydroxy-Sulfapyridine + D-glucuronate + H+  (cytosol)
   Genes: 1116088.3.1700_56.peg

25. 6-beta-OH-gliclazide-glucuronide beta-glucuronidase
   6-beta-OH-gliclazide-glucuronide + H2O -> 6-beta-OH-gliclazide + D-glucuronate  (cytosol)
   Genes: 1116088.3.1700_56.peg

26. 6-hydroxy-fluvastatin-glucuronide beta-glucuronidase
   6-hydroxy-fluvastatin-glucuronide + H2O -> 6-hydroxy-fluvastatin + D-glucuronate  (cytosol)
   Genes: 1116088.3.1700_56.peg

27. 7-beta-OH-gliclazide beta-glucuronidase
   7-beta-OH-gliclazide-glucuronide + H2O -> 7-beta-OH-gliclazide + D-glucuronate  (cytosol)
   Genes: 1116088.3.1700_56.peg

28. 7-hydroxy-Efavirenz Glucuronide beta-glucuronidase
   7-hydroxy-Efavirenz Glucuronide + H2O -> 7-hydroxy-Efavirenz + D-glucuronate + H+  (cytosol)
   Genes: 1116088.3.1700_56.peg

29. 8 14-Dihydroxyefavirenz Glucuronide beta-glucuronidase
   8,14-Dihydroxyefavirenz Glucuronide + H2O -> 8,14-Dihydroxyefavirenz + D-glucuronate + H+  (cytosol)
   Genes: 1116088.3.1700_56.peg

30. 8-hydroxy-Efavirenz Glucuronide beta-glucuronidase
   8-hydroxy-Efavirenz Glucuronide + H2O -> 8-hydroxy-Efavirenz + D-glucuronate + H+  (cytosol)
   Genes: 1116088.3.1700_56.peg

31. 5-aminosalicylic acid acetylation
   5-Aminosalicylic Acid (Mesalamine) + Acetyl-CoA -> N-Acetyl-5-Aminosalicylic Acid + CoA  (cytosol)
   Genes: 1116088.3.1548_48.peg

32. Acetaminophen glucuronide beta-glucuronidase
   Acetaminophen glucuronide + H2O -> acetaminophen/ paracetamol + D-glucuronate  (cytosol)
   Genes: 1116088.3.1700_56.peg

33. Acetaminophen Glucuronide beta-glucuronidase
   Acetaminophen Glucuronide + H2O -> acetaminophen/ paracetamol + D-glucuronate  (cytosol)
   Genes: 1116088.3.1700_56.peg

34. Acetyl 4-Aminobenzoylglycine Glucuronide beta-glucuronidase
   Acetyl 4-Aminobenzoylglycine Glucuronide + H2O -> Acetyl 4-Aminobenzoylglycine + D-glucuronate  (cytosol)
   Genes: 1116088.3.1700_56.peg

35. Glycerone Phosphate Phosphohydrolase (Fostamatinib), periplasmatic
   O2 [periplasm] + R788 (Fostamatinib) [periplasm] -> CO2 [periplasm] + H+ [cytosol] + phosphate [cytosol] + R406 [periplasm]

36. 4-Hydroxyalprazolam Glucuronide beta-glucuronidase
   4-Hydroxyalprazolam Glucuronide + H2O -> 4-Hydroxyalprazolam + D-glucuronate  (cytosol)
   Genes: 1116088.3.1700_56.peg

37. Alpha-Hydroxyalprazolam Glucuronide beta-glucuronidase
   Alpha-Hydroxyalprazolam Glucuronide + H2O -> Alpha-Hydroxyalprazolam + D-glucuronate  (cytosol)
   Genes: 1116088.3.1700_56.peg

38. Desmethylalfentanil Glucuronide (AM14 Glucuronide) beta-glucuronidase
   Desmethylalfentanil Glucuronide (AM14 Glucuronide) + H2O -> Desmethylalfentanil (AM14) + D-glucuronate + H+  (cytosol)
   Genes: 1116088.3.1700_56.peg

39. AM1c-glucuronide (cyclosporine) beta-glucuronidase
   AM1c-glucuronide (cyclosporine) + H2O -> AM1c (cyclosporine) + D-glucuronate  (cytosol)
   Genes: 1116088.3.1700_56.peg

40. N-(4-Hydroxyphenyl)Propanamide Glucuronide (AM5 Glucuronide) beta-glucuronidase
   N-(4-Hydroxyphenyl)Propanamide Glucuronide (AM5 Glucuronide) + H2O -> N-(4-Hydroxyphenyl)Propanamide (AM5) + D-glucuronate + H+  (cytosol)
   Genes: 1116088.3.1700_56.peg

41. Desmethylnoralfentanil Glucuronide (AM6 Glucuronide) beta-glucuronidase
   Desmethylnoralfentanil Glucuronide (AM6 Glucuronide) + H2O -> Desmethylnoralfentanil (AM6) + D-glucuronate + H+  (cytosol)
   Genes: 1116088.3.1700_56.peg

42. Carboxylamiodarone Glucuronide (M19) beta-glucuronidase
   Carboxylamiodarone Glucuronide (M19) + H2O -> Carboxylamiodarone (M12) + D-glucuronate + H+  (cytosol)
   Genes: 1116088.3.1700_56.peg

43. Amiodarone Glucuronide (M16) beta-glucuronidase
   Amiodarone Glucuronide (M16) + H2O -> Amiodarone + D-glucuronate + H+  (cytosol)
   Genes: 1116088.3.1700_56.peg

44. Amantadine M6 Glucuronide beta-glucuronidase
   Amantadine M6 Glucuronide + H2O -> Oxidation Product Of M3 M6 + D-glucuronate  (cytosol)
   Genes: 1116088.3.1700_56.peg

45. 4-Aminobenzoylglycine Glucuronide beta-glucuronidase
   4-Aminobenzoylglycine Glucuronide + H2O -> 4-Aminobenzoylglycine + D-glucuronate  (cytosol)
   Genes: 1116088.3.1700_56.peg

46. atorvastatin-acyl-glucuronide / G2 beta-glucuronidase
   atorvastatin-acyl-glucuronide / G2 -> atorvastatin-lactone + D-glucuronate  (cytosol)
   Genes: 1116088.3.1700_56.peg

47. atorvastatin-ether-glucuronide -G1 beta-glucuronidase
   atorvastatin-ether-glucuronide -G1 + 2 H2O -> atorvastatin-acid + 2 D-glucuronate  (cytosol)
   Genes: 1116088.3.1700_56.peg

48. atorvastatin-lactone-ether-glucuronide / G3 beta-glucuronidase
   atorvastatin-lactone-ether-glucuronide / G3 + H2O -> atorvastatin-lactone + D-glucuronate  (cytosol)
   Genes: 1116088.3.1700_56.peg

49. Bis-(P-Hydroxy-Phenyl)-Pyridyl-2-Methane Glucuronide beta-glucuronidase
   Bis-(P-Hydroxy-Phenyl)-Pyridyl-2-Methane Glucuronide + H2O -> (Bis-(P-Hydroxyphenyl)-Pyridyl-2-Methane + D-glucuronate + H+  (cytosol)
   Genes: 1116088.3.1700_56.peg

50. BILR M10 beta-glucuronidase
   BILR M10 + H2O -> BILR 355 + D-glucuronate + H+  (cytosol)
   Genes: 1116088.3.1700_56.peg

51. BILR M12 beta-glucuronidase
   BILR M12 + H2O -> BILR M7 + D-glucuronate + H+  (cytosol)
   Genes: 1116088.3.1700_56.peg

52. BILR M15 beta-glucuronidase
   BILR M15 + H2O -> BILR M14 + D-glucuronate + H+  (cytosol)
   Genes: 1116088.3.1700_56.peg

53. BILR M16 beta-glucuronidase
   BILR M16 + H2O -> BILR 355 + D-glucuronate + H+  (cytosol)
   Genes: 1116088.3.1700_56.peg

54. Bosentan Glucuronide beta-glucuronidase
   Bosentan Glucuronide + H2O -> Bosentan + D-glucuronate + H+  (cytosol)
   Genes: 1116088.3.1700_56.peg

55. Benzoic Acid Glucuronide beta-glucuronidase
   Benzoic Acid Glucuronide + H2O -> benzoate + D-glucuronate + H+  (cytosol)
   Genes: 1116088.3.1700_56.peg

56. Chloramphenicol Microbiota nitroreduction, periplasmatic
   Chloramphenicol [periplasm] + H+ [cytosol] + NADPH [cytosol] <-> H2O [cytosol] + NADP+ [cytosol] + Nitrosochloramphenicol [periplasm]

57. S-carboxy ibuprofen beta-glucuronidase
   S-carboxy ibuprofen glucuronide + H2O -> S-carboxy ibuprofen + D-glucuronate + H+  (cytosol)
   Genes: 1116088.3.1700_56.peg

58. Carbamazepine Glucuronide beta-glucuronidase
   Carbamazepine Glucuronide + H2O -> Carbamazepine + D-glucuronate  (cytosol)
   Genes: 1116088.3.1700_56.peg

59. Cytochrome Cbb3 oxidase (Ubiquinol), periplasmatic
   4 H+ [cytosol] + 0.5 O2 [cytosol] + Ubiquinol-8 [cytosol] -> H2O [cytosol] + 4 H+ [periplasm] + Ubiquinone-8 [cytosol]

60. CD6168 Glucuronide beta-glucuronidase
   CD6168 Glucuronide + H2O -> CD6168 + D-glucuronate + 2 H+  (cytosol)
   Genes: 1116088.3.1700_56.peg

61. Chloramphenicol 3-Glucuronide beta-glucuronidase
   Chloramphenicol 3-Glucuronide + H2O -> Chloramphenicol + D-glucuronate  (cytosol)
   Genes: 1116088.3.1700_56.peg

62. Carboxycelecoxib Glucuronide beta-glucuronidase
   Carboxycelecoxib Glucuronide + H2O -> Carboxycelecoxib + D-glucuronate + H+  (cytosol)
   Genes: 1116088.3.1700_56.peg

63. Celecoxib Glucuronide beta-glucuronidase
   Celecoxib Glucuronide + H2O -> Celecoxib + D-glucuronate  (cytosol)
   Genes: 1116088.3.1700_56.peg

64. Clopidogrel Acyl-Beta-D-Glucuronide beta-glucuronidase
   Clopidogrel Acyl-Beta-D-Glucuronide + H2O -> Clopidogrel Carboxylic Acid + D-glucuronate  (cytosol)
   Genes: 1116088.3.1700_56.peg

65. cerivastatin-M1-glucuronide beta-glucuronidase
   cerivastatin-M1-glucuronide + H2O -> cerivastatin-M1 + D-glucuronate  (cytosol)
   Genes: 1116088.3.1700_56.peg

66. cerivastatin-M23-glucuronide beta-glucuronidase
   cerivastatin-M23-glucuronide + H2O -> cerivastatin-M23 + D-glucuronate  (cytosol)
   Genes: 1116088.3.1700_56.peg

67. Clonazepam Microbiota nitroreduction, periplasmatic
   Clonazepam [periplasm] + 3 H+ [cytosol] + 3 NADPH [cytosol] <-> 7-Aminoclonazepam [periplasm] + 2 H2O [cytosol] + 3 NADP+ [cytosol]

68. Deaminated Amiodarone Glucuronide (M14) beta-glucuronidase
   Deaminated Amiodarone Glucuronide (M14) + H2O -> Deaminated Amiodarone (M5) + D-glucuronate  (cytosol)
   Genes: 1116088.3.1700_56.peg

69. Diclofenac Acyl Glucuronide beta-glucuronidase
   Diclofenac Acyl Glucuronide + H2O -> Diclofenac + D-glucuronate + H+  (cytosol)
   Genes: 1116088.3.1700_56.peg

70. Di-N-Desethylamiodarone Glucuronide Conjugate (DDEA_Glc) beta-glucuronidase
   Di-N-Desethylamiodarone Glucuronide Conjugate (DDEA_Glc) + H2O -> Di-N-Desethylamiodarone (DDEA) + D-glucuronate  (cytosol)
   Genes: 1116088.3.1700_56.peg

71. Desmethylastemozole Glucuronide beta-glucuronidase
   Desmethylastemozole Glucuronide + H2O -> Desmethylastemizole + D-glucuronate  (cytosol)
   Genes: 1116088.3.1700_56.peg

72. Digoxin 16-Glucuronide beta-glucuronidase
   Digoxin 16-Glucuronide + H2O -> Digoxin + D-glucuronate + H+  (cytosol)
   Genes: 1116088.3.1700_56.peg

73. Deleobuvir Glucuronide beta-glucuronidase
   Deleobuvir Glucuronide + H2O -> Deleobuvir + D-glucuronate + 2 H+  (cytosol)
   Genes: 1116088.3.1700_56.peg

74. Donepezil Metabolite M11 beta-glucuronidase
   Donepezil Metabolite M11 + H2O -> 6-O-Desmethyldonepezil + D-glucuronate  (cytosol)
   Genes: 1116088.3.1700_56.peg

75. Donepezil Metabolite M12 beta-glucuronidase
   Donepezil Metabolite M12 + H2O -> 5-O-Desmethyl Donepezil + D-glucuronate  (cytosol)
   Genes: 1116088.3.1700_56.peg

76. Donepezil Metabolite M13 beta-glucuronidase
   Donepezil Metabolite M13 + H2O -> Donepezil Metabolite M9 + D-glucuronate  (cytosol)
   Genes: 1116088.3.1700_56.peg

77. Donepezil Metabolite M14 beta-glucuronidase
   Donepezil Metabolite M14 + H2O -> Donepezil Metabolite M9 + D-glucuronate  (cytosol)
   Genes: 1116088.3.1700_56.peg

78. Etravarine Dihydroxylated Glucuronide beta-glucuronidase
   Etravarine Dihydroxylated Glucuronide + H2O -> Etravarine Dihydroxylated (M4, M5, M6) + D-glucuronate + H+  (cytosol)
   Genes: 1116088.3.1700_56.peg

79. Dihydroxyvoriconazole Glucuronide beta-glucuronidase
   Dihydroxyvoriconazole Glucuronide + H2O -> Dihydroxyvoriconazole + D-glucuronate + H+  (cytosol)
   Genes: 1116088.3.1700_56.peg

80. Dextrorphan O-Glucuronide beta-glucuronidase
   Dextrorphan O-Glucuronide + H2O -> Dextrorphan + D-glucuronate + H+  (cytosol)
   Genes: 1116088.3.1700_56.peg

81. Efavirenz Glucuronide beta-glucuronidase
   Efavirenz Glucuronide + H2O -> Efavirenz + D-glucuronate + H+  (cytosol)
   Genes: 1116088.3.1700_56.peg

82. Eltrombopag Glucuronide (M2) beta-glucuronidase
   Eltrombopag Glucuronide (M2) + H2O -> Eltrombopag + D-glucuronate + H+  (cytosol)
   Genes: 1116088.3.1700_56.peg

83. Eltrombopag M4 (Glucuronide Conjugate) beta-glucuronidase
   Eltrombopag M4 (Glucuronide Conjugate) + H2O -> D-glucuronate + H+ + Sb_Y (Intermediate Of M4)  (cytosol)
   Genes: 1116088.3.1700_56.peg

84. Estradiol-17-glucuronide beta-glucuronidase
   17beta-estradiol 3-glucosiduronic acid + H2O -> Estradiol c + D-glucuronate + H+  (cytosol)
   Genes: 1116088.3.1700_56.peg

85. Estriol-16-glucuronide beta-glucuronidase
   16-Glucuronide-estriol + H2O -> Estriol c + D-glucuronate + H+  (cytosol)
   Genes: 1116088.3.1700_56.peg

86. Estrone-3-glucuronide beta-glucuronidase
   estrone 3-glucosiduronic acid + H2O -> Estrone cytosol + D-glucuronate + H+  (cytosol)
   Genes: 1116088.3.1700_56.peg

87. Ezetimibe Glucuronide beta-glucuronidase
   Ezetimibe Glucuronide + H2O -> Ezetimibe + D-glucuronate  (cytosol)
   Genes: 1116088.3.1700_56.peg

88. Cytosine Deaminase (5-Fluorocytosine)
   5-Fluorocytosine + H2O + H+ -> 5-Fluorouracil + Ammonium  (cytosol)
   Genes: 1116088.3.418.peg

89. Cytosine Deaminase (5-Fluorocytosine), periplasmatic
   5-Fluorocytosine + H2O + H+ -> 5-Fluorouracil + Ammonium  (periplasm)

90. fluvstatin-glucuronide beta-glucuronidase
   fluvstatin-glucuronide + H2O -> fluvastatin + D-glucuronate  (cytosol)
   Genes: 1116088.3.1700_56.peg

91. des-isopropyl-dihydro-fluvastatin-tetranor-glucuronide beta-glucuronidase
   des-isopropyl-dihydro-fluvastatin-tetranor-glucuronide + H2O -> des-isopropyl-dihydro-fluvastatin-tetranor + D-glucuronate  (cytosol)
   Genes: 1116088.3.1700_56.peg

92. Galantamine Glucuronide beta-glucuronidase
   Galantamine Glucuronide + H2O -> D-glucuronate + Galantamine  (cytosol)
   Genes: 1116088.3.1700_56.peg

93. Gemfibrozil 1-O-Beta-Glucuronide beta-glucuronidase
   Gemfibrozil 1-O-Beta-Glucuronide + H2O -> D-glucuronate + Gemfibrozil + H+  (cytosol)
   Genes: 1116088.3.1700_56.peg

94. M3 Glucuronide beta-glucuronidase
   M3 Glucuronide + H2O -> D-glucuronate + Gemfibrozil M3 (Benzoic Acid Metabolite) + H+  (cytosol)
   Genes: 1116088.3.1700_56.peg

95. M2 Glucuronide beta-glucuronidase
   M2 Glucuronide + H2O -> D-glucuronate + Gemfibrozil M2 (Benzyl Alcohol Metabolite) + H+  (cytosol)
   Genes: 1116088.3.1700_56.peg

96. M1 Glucuronide beta-glucuronidase
   M1 Glucuronide + H2O -> D-glucuronate + Gemfibrozil M1 (4-Ring Hydroxylated Metabolite) + H+  (cytosol)
   Genes: 1116088.3.1700_56.peg

97. glucuronide-thiomethyl-acetaminophen conjugate beta-glucuronidase
   glucuronide-thiomethyl-acetaminophen conjugate + H2O -> D-glucuronate + thiomethyl-conjugate-acetaminophen  (cytosol)
   Genes: 1116088.3.1700_56.peg

98. H+/K+ Gastric/Non-Gastric P-ATPase And ABC ATPase, periplasmatic, EC 3.6.3.10, 3.6.3.12
   ATP [cytosol] + H2O [cytosol] + potassium [periplasm] -> ADP [cytosol] + H+ [periplasm] + potassium [cytosol] + phosphate [cytosol]

99. Hesperetin 3 7-Diglucuronide beta-glucuronidase
   H2O + Hesperetin 3,7-Diglucuronide -> D-glucuronate + Hesperetin 7-O-Glucuronide (Aglycone Of Hesperidin)  (cytosol)
   Genes: 1116088.3.1700_56.peg

100. Hesperetin 7-O-Glucuronide (Aglycone Of Hesperidin) beta-glucuronidase
   H2O + Hesperetin 7-O-Glucuronide (Aglycone Of Hesperidin) -> D-glucuronate + Hesperetin  (cytosol)
   Genes: 1116088.3.1700_56.peg

101. Hesperetin 3 7-Diglucuronide beta-glucuronidase
   H2O + Hesperetin 3,7-Diglucuronide -> D-glucuronate + Hesperetin 3-O-Glucuronide (Aglycone Of Hesperidin)  (cytosol)
   Genes: 1116088.3.1700_56.peg

102. Hesperetin 3-O-Glucuronide (Aglycone Of Hesperidin) beta-glucuronidase
   H2O + Hesperetin 3-O-Glucuronide (Aglycone Of Hesperidin) -> D-glucuronate + Hesperetin  (cytosol)
   Genes: 1116088.3.1700_56.peg

103. Hesperetin 3-O-Glucuronide 7-Sulfate beta-glucuronidase
   H2O + Hesperetin 3-O-Glucuronide 7-Sulfate -> D-glucuronate + H+ + Hesperetin 7-O-Sulfate  (cytosol)
   Genes: 1116088.3.1700_56.peg

104. Hesperetin 7-O-Glucuronide 3-Sulfate beta-glucuronidase
   H2O + Hesperetin 7-O-Glucuronide 3-Sulfate -> D-glucuronate + H+ + Hesperetin 3-O-Sulfate  (cytosol)
   Genes: 1116088.3.1700_56.peg

105. ibuprofen acyl glucuronide beta-glucuronidase
   H2O + ibuprofen acyl glucuronide -> D-glucuronate + H+ + ibuprofen-S  (cytosol)
   Genes: 1116088.3.1700_56.peg

106. Indomethacin Glucuronide beta-glucuronidase
   H2O + Indomethacin Glucuronide -> D-glucuronate + H+ + Indomethacin  (cytosol)
   Genes: 1116088.3.1700_56.peg

107. Indanyl Glucuronide M1 beta-glucuronidase
   H2O + Indanyl Glucuronide M1 -> D-glucuronate + H+ + Indinavir  (cytosol)
   Genes: 1116088.3.1700_56.peg

108. 5-aminosalicylic acid acetylation
   Acetyl-CoA + Isoniazid <-> N-Acetylisoniazid + CoA  (cytosol)
   Genes: 1116088.3.1548_48.peg

109. Isosorbide 5-Mononitrate 2-Beta-D-Glucuronide beta-glucuronidase
   H2O + Isosorbide 5-Mononitrate 2-Beta-D-Glucuronide -> D-glucuronate + Isosorbide 5-Mononitrate  (cytosol)
   Genes: 1116088.3.1700_56.peg

110. Ketoprofen Glucuronide beta-glucuronidase
   H2O + Ketoprofen Glucuronide -> D-glucuronate + H+ + Ketoprofen (2-(3-Benzoylphenyl)Propionic Acid)  (cytosol)
   Genes: 1116088.3.1700_56.peg

111. Losartan-N1-glucuronide beta-glucuronidase
   H2O + Losartan-N1-glucuronide -> D-glucuronate + H+ + Losartan  (cytosol)
   Genes: 1116088.3.1700_56.peg

112. Losartan-M4 (glucuronide derivative) beta-glucuronidase
   H2O + Losartan-M4 (glucuronide derivative) -> D-glucuronate + H+ + Losartan-E3174/ losartan-M6  (cytosol)
   Genes: 1116088.3.1700_56.peg

113. Losartan-N2-glucuronide / Losartan-M7 beta-glucuronidase
   H2O + Losartan-N2-glucuronide / Losartan-M7 -> D-glucuronate + H+ + Losartan  (cytosol)
   Genes: 1116088.3.1700_56.peg

114. Midazolam-glucuronide beta-glucuronidase
   H2O + Midazolam-Glucuronide -> D-glucuronate + H+ + Midazolam  (cytosol)
   Genes: 1116088.3.1700_56.peg

115. Midazolam Glucuronide beta-glucuronidase
   H2O + Midazolam Glucuronide -> D-glucuronate + Midazolam  (cytosol)
   Genes: 1116088.3.1700_56.peg

116. Misonidazole Glucuronide beta-glucuronidase
   H2O + Misonidazole Glucuronide -> D-glucuronate + Misonidazole  (cytosol)
   Genes: 1116088.3.1700_56.peg

117. Morphine 3-Glucuronide beta-glucuronidase
   H2O + Morphine 3-Glucuronide -> D-glucuronate + H+ + Morphine  (cytosol)
   Genes: 1116088.3.1700_56.peg

118. Morphine 6-Glucuronide beta-glucuronidase
   H2O + Morphine 6-Glucuronide -> D-glucuronate + H+ + Morphine  (cytosol)
   Genes: 1116088.3.1700_56.peg

119. Metronidazole Beta-D-Glucuronide beta-glucuronidase
   H2O + Metronidazole Beta-D-Glucuronide -> D-glucuronate + Metronidazole  (cytosol)
   Genes: 1116088.3.1700_56.peg

120. Nisoldipine (M5) Glucuronide beta-glucuronidase
   H2O + Nisoldipine (M5) Glucuronide -> D-glucuronate + H+ + Nisoldipine (M5)  (cytosol)
   Genes: 1116088.3.1700_56.peg

121. Norverapamil Glucuronide beta-glucuronidase
   H2O + H+ + Norverapamil Glucuronide -> D-glucuronate + Norverapamil  (cytosol)
   Genes: 1116088.3.1700_56.peg

122. beta-glucuronidase reaction product export Norverapamil, periplasmatic
   Norverapamil [cytosol] -> Norverapamil [periplasm]

123. Nitrazepam Microbiota nitroreduction, periplasmatic
   3 H+ [periplasm] + 3 NADPH [cytosol] + Nitrazepam, Benzalin, Neozepam [periplasm] <-> 7-Amino Nitrozepam [periplasm] + 2 H2O [periplasm] + 3 NADP+ [cytosol]

124. N-Hydroxylated Phenacetin Glucuronide beta-glucuronidase
   N-Hydroxylated Phenacetin Glucuronide + H2O -> N-Hydroxylated Phenacetin + D-glucuronate  (cytosol)
   Genes: 1116088.3.1700_56.peg

125. O-Desmethylepigalantamine Glucuronide beta-glucuronidase
   H2O + O-Desmethylepigalantamine Glucuronide -> D-glucuronate + O-Desmethylepigalantamine  (cytosol)
   Genes: 1116088.3.1700_56.peg

126. O-Desmethylgalantamine Glucuronide beta-glucuronidase
   H2O + O-Desmethylgalantamine Glucuronide -> D-glucuronate + O-Desmethylgalantamine  (cytosol)
   Genes: 1116088.3.1700_56.peg

127. Etravarine Monohydroxylated Glucuronide (M7) beta-glucuronidase
   H2O + Etravarine Monohydroxylated Glucuronide (M7) -> D-glucuronate + H+ + Etravarine Monohydroxylated (M1, M2, M3)  (cytosol)
   Genes: 1116088.3.1700_56.peg

128. Phenobarbital O-Glucuronide beta-glucuronidase
   H2O + Phenobarbital O-Glucuronide -> D-glucuronate + P-Hydroxyphenobarbital  (cytosol)
   Genes: 1116088.3.1700_56.peg

129. 3-(3-Hydroxyphenyl)Propionate Glucuronide beta-glucuronidase
   H2O + 3-(3-Hydroxyphenyl)Propionate Glucuronide -> D-glucuronate + p-hydroxyphenylpropionic acid  (cytosol)
   Genes: 1116088.3.1700_56.peg

130. Phenacetin Glucuronide beta-glucuronidase
   H2O + Phenacetin Glucuronide -> N-Hydroxylated Phenacetin + D-glucuronate  (cytosol)
   Genes: 1116088.3.1700_56.peg

131. Probenecid Acyl Beta-D-Glucuronide beta-glucuronidase
   H2O + Probenecid Acyl Beta-D-Glucuronide -> D-glucuronate + H+ + Probenecid  (cytosol)
   Genes: 1116088.3.1700_56.peg

132. Prontosil Glucuronide beta-glucuronidase
   H2O + Prontosil Glucuronide -> D-glucuronate + Prontosil  (cytosol)
   Genes: 1116088.3.1700_56.peg

133. Propranolol Glucuronide beta-glucuronidase
   H2O + Propranolol Glucuronide -> D-glucuronate + Propranolol  (cytosol)
   Genes: 1116088.3.1700_56.peg

134. Paroxetine Mii Glucuronide beta-glucuronidase
   H2O + Paroxetine Mii Glucuronide -> D-glucuronate + H+ + Paroxetine Mii  (cytosol)
   Genes: 1116088.3.1700_56.peg

135. Paroxetine Mi Glucuronide beta-glucuronidase
   H2O + Paroxetine Mi Glucuronide -> D-glucuronate + H+ + Paroxetine Mi  (cytosol)
   Genes: 1116088.3.1700_56.peg

136. pitavastatin-glucuronide beta-glucuronidase
   2 H2O + pitavastatin-glucuronide -> 2 D-glucuronate + 2 H+ + pitavastatin  (cytosol)
   Genes: 1116088.3.1700_56.peg

137. pravastatin glucuronide beta-glucuronidase
   H2O + pravastatin glucuronide -> D-glucuronate + pravastatin  (cytosol)
   Genes: 1116088.3.1700_56.peg

138. Lactam N-Glucuronide Of R406 beta-glucuronidase
   H2O + Lactam N-Glucuronide Of R406 -> D-glucuronate + H+ + R406  (cytosol)
   Genes: 1116088.3.1700_56.peg

139. Glucuronide R529 beta-glucuronidase
   H2O + Glucuronide R529 -> D-glucuronate + H+ + R529  (cytosol)
   Genes: 1116088.3.1700_56.peg

140. Regorafenib-glucuronide beta-glucuronidase
   H2O + regorafenib-N-ß-glucuronide -> D-glucuronate + H+ + Regorafenib  (cytosol)
   Genes: 1116088.3.1700_56.peg

141. Repaglinide Acyl-Beta-D-Glucuronide beta-glucuronidase
   H2O + Repaglinide Acyl-Beta-D-Glucuronide -> D-glucuronate + H+ + Repaglinide  (cytosol)
   Genes: 1116088.3.1700_56.peg

142. SKF 104557 Carbamyl Glucuronide beta-glucuronidase
   H2O + SKF 104557 Carbamyl Glucuronide -> CO2 + D-glucuronate + H+ + SKF 104557 (N-Despropyl Ropinirole)  (cytosol)
   Genes: 1116088.3.1700_56.peg

143. SKF 96990 Glucuronide beta-glucuronidase
   H2O + SKF 96990 Glucuronide -> D-glucuronate + SKF 96990  (cytosol)
   Genes: 1116088.3.1700_56.peg

144. SKF 89124 Glucuronide beta-glucuronidase
   H2O + SKF 89124 Glucuronide -> D-glucuronate + Hydroxy Ropinirole  (cytosol)
   Genes: 1116088.3.1700_56.peg

145. rosuvastatin-glucuronide beta-glucuronidase
   2 H2O + rosuvastatin-glucuronide -> 2 D-glucuronate + 2 H+ + rosuvastatin  (cytosol)
   Genes: 1116088.3.1700_56.peg

146. R-6-Hydroxywarfarin Glucuronate beta-glucuronidase
   R-6-Hydroxywarfarin Glucuronate + H2O -> R-6-Hydroxywarfarin + D-glucuronate + 2 H+  (cytosol)
   Genes: 1116088.3.1700_56.peg

147. R-7-Hydroxy Warfarin Glucuronate beta-glucuronidase
   R-7-Hydroxy Warfarin Glucuronate + H2O -> R-7-Hydroxywarfarin + D-glucuronate + 2 H+  (cytosol)
   Genes: 1116088.3.1700_56.peg

148. R-8-Hydroxywarfarin Glucuronate beta-glucuronidase
   R-8-Hydroxywarfarin Glucuronate + H2O -> R-8-Hydroxywarfarin + D-glucuronate + 2 H+  (cytosol)
   Genes: 1116088.3.1700_56.peg

149. SCH 488128 beta-glucuronidase
   H2O + SCH 488128 -> Ezetimibe + D-glucuronate  (cytosol)
   Genes: 1116088.3.1700_56.peg

150. SCH 57871 Glucuronide beta-glucuronidase
   H2O + SCH 57871 Glucuronide -> D-glucuronate + SCH 57871  (cytosol)
   Genes: 1116088.3.1700_56.peg

151. Selenate reductase (2-demethylmenaquinone), periplasmatic
   2-Demethylmenaquinol 8 [cytosol] + selenate [periplasm] -> 2-Demethylmenaquinone 8 [cytosol] + H2O [periplasm] + selenite [periplasm]

152. Selenate reductase (Menaquinol), periplasmatic
   Menaquinol 8 [cytosol] + selenate [periplasm] -> H2O [periplasm] + Menaquinone 8 [cytosol] + selenite [periplasm]

153. Nw 1689 Acyl Glucuronide beta-glucuronidase
   H2O + Nw 1689 Acyl Glucuronide -> D-glucuronate + H+ + Nw 1689 (N-Dealkylated Safinamide)  (cytosol)
   Genes: 1116088.3.1700_56.peg

154. Sulfathiazole Glucuronide beta-glucuronidase
   H2O + Sulfathiazole Glucuronide -> D-glucuronate + Sulfathiazole  (cytosol)
   Genes: 1116088.3.1700_56.peg

155. simvastatin-acyl-glucuronide beta-glucuronidase
   H2O + simvastatin-acyl-glucuronide -> D-glucuronate + H+ + simvastatin dihydroxy acid form  (cytosol)
   Genes: 1116088.3.1700_56.peg

156. 2-Sulfamoylacetylphenol Glucuronide beta-glucuronidase
   H2O + 2-Sulfamoylacetylphenol Glucuronide -> D-glucuronate + H+ + 2-Sulfamoylacetylphenol  (cytosol)
   Genes: 1116088.3.1700_56.peg

157. SN38 glucuronide beta-glucuronidase
   H2O + SN38 glucuronide -> D-glucuronate + H+ + SN-38  (cytosol)
   Genes: 1116088.3.1700_56.peg

158. Sulfinpyrazone Glucuronide beta-glucuronidase
   H2O + Sulfinpyrazone Glucuronide -> D-glucuronate + Sulfinpyrazone  (cytosol)
   Genes: 1116088.3.1700_56.peg

159. Sulfinpyrazone Sulfone Glucuronide beta-glucuronidase
   H2O + Sulfinpyrazone Sulfone Glucuronide -> D-glucuronate + Sulfinpyrazone Sulfone  (cytosol)
   Genes: 1116088.3.1700_56.peg

160. Sitagliptin M3 (Ether Glucuronide Conjugate Of A Hydroxylated Derivative) beta-glucuronidase
   H2O + Sitagliptin M3 (Ether Glucuronide Conjugate Of A Hydroxylated Derivative) -> D-glucuronate + Sitagliptin  (cytosol)
   Genes: 1116088.3.1700_56.peg

161. Sitagliptin M4 (N-Carbomyl Glucuronide Conjugate) beta-glucuronidase
   H2O + H+ + Sitagliptin M4 (N-Carbomyl Glucuronide Conjugate) -> CO2 + D-glucuronate + Sitagliptin  (cytosol)
   Genes: 1116088.3.1700_56.peg

162. S-4-Hydroxywarfarin Glucuronate beta-glucuronidase
   S-4-Hydroxywarfarin Glucuronate + H2O -> S-4-Hydroxywarfarin + D-glucuronate + 2 H+  (cytosol)
   Genes: 1116088.3.1700_56.peg

163. S-6-Hydroxywarfarin Glucuronate beta-glucuronidase
   S-6-Hydroxywarfarin Glucuronate + H2O -> S-6-Hydroxywarfarin + D-glucuronate + 2 H+  (cytosol)
   Genes: 1116088.3.1700_56.peg

164. N-(2-Methyl-3-Chlorophenyl)-Anthranilic Acid beta-glucuronidase
   H2O + N-(2-Methyl-3-Chlorophenyl)-Anthranilic Acid -> D-glucuronate + H+ + Tolfenamic Acid  (cytosol)
   Genes: 1116088.3.1700_56.peg

165. Troglitazone Glucuronide beta-glucuronidase
   H2O + Troglitazone Glucuronide -> D-glucuronate + Troglitazone  (cytosol)
   Genes: 1116088.3.1700_56.peg

166. NAD(P) transhydrogenase, periplasmatic, EC 1.6.1.1
   2 H+ [periplasm] + NADH [cytosol] + NADP+ [cytosol] -> 2 H+ [cytosol] + NAD+ [cytosol] + NADPH [cytosol]

167. N-(2-Hydroxymethyl-3-Chlorophenyl)-Anthranilic Acid beta-glucuronidase
   H2O + N-(2-Hydroxymethyl-3-Chlorophenyl)-Anthranilic Acid -> D-glucuronate + H+ + Tolfenamic Acid 2  (cytosol)
   Genes: 1116088.3.1700_56.peg

168. N-(2-Hydroxymethyl-3-Chloro-4-Hydroxyphenyl)-Anthranilic Acid beta-glucuronidase
   H2O + N-(2-Hydroxymethyl-3-Chloro-4-Hydroxyphenyl)-Anthranilic Acid -> D-glucuronate + H+ + Tolfenamic Acid 2A  (cytosol)
   Genes: 1116088.3.1700_56.peg

169. N-(2-Formyl-3-Chlorophenyl) Anthranilic Acid beta-glucuronidase
   H2O + N-(2-Formyl-3-Chlorophenyl) Anthranilic Acid -> D-glucuronate + H+ + Tolfenamic Acid 3  (cytosol)
   Genes: 1116088.3.1700_56.peg

170. Tolfenamic Acid M4A beta-glucuronidase
   H2O + Tolfenamic Acid M4A -> D-glucuronate + H+ + Tolfenamic Acid 1A  (cytosol)
   Genes: 1116088.3.1700_56.peg

171. N-(2-Methyl-3- Chloro-4-Hydroxyphenyl)-Anthranilic Acid beta-glucuronidase
   H2O + N-(2-Methyl-3- Chloro-4-Hydroxyphenyl)-Anthranilic Acid -> D-glucuronate + H+ + Tolfenamic Acid 1A  (cytosol)
   Genes: 1116088.3.1700_56.peg

172. Tolfenamic Acid M5A beta-glucuronidase
   H2O + Tolfenamic Acid M5A -> D-glucuronate + Tolfenamic Acid 1B  (cytosol)
   Genes: 1116088.3.1700_56.peg

173. Tolfenamic Acid M5B beta-glucuronidase
   H2O + Tolfenamic Acid M5B -> D-glucuronate + N-(2-Methyl-3-Chloro-5-Hydroxyphenyl)-Anthranilic Acid  (cytosol)
   Genes: 1116088.3.1700_56.peg

174. N-(2-Methyl-3-Chloro-5-Hydroxyphenyl)-Anthranilic Acid beta-glucuronidase
   H2O + N-(2-Methyl-3-Chloro-5-Hydroxyphenyl)-Anthranilic Acid -> D-glucuronate + H+ + Tolfenamic Acid 1B  (cytosol)
   Genes: 1116088.3.1700_56.peg

175. N-(2-Carboxy-3-Chlorophenyl)-Anthranilic Acid beta-glucuronidase
   H2O + N-(2-Carboxy-3-Chlorophenyl)-Anthranilic Acid -> D-glucuronate + H+ + Tolfenamic Acid 4  (cytosol)
   Genes: 1116088.3.1700_56.peg

176. N-(2-Methyl-3-Chloro-4-Metoxyphenyl)-Anthranilic Acid beta-glucuronidase
   H2O + N-(2-Methyl-3-Chloro-4-Metoxyphenyl)-Anthranilic Acid -> D-glucuronate + H+ + Tolfenamic Acid 1X  (cytosol)
   Genes: 1116088.3.1700_56.peg

177. Telmisartan Glucuronide beta-glucuronidase
   H2O + Telmisartan Glucuronide -> D-glucuronate + H+ + Telmisartan  (cytosol)
   Genes: 1116088.3.1700_56.peg

178. Tolcapone N-Acetyl Amino Glucuronide beta-glucuronidase
   H2O + Tolcapone N-Acetyl Amino Glucuronide -> D-glucuronate + Tolcapone N-Acetyl Amino Metabolite  (cytosol)
   Genes: 1116088.3.1700_56.peg

179. Tolcapone Amine Glucuronide beta-glucuronidase
   H2O + Tolcapone Amine Glucuronide -> D-glucuronate + Tolcapone Amine Derivative  (cytosol)
   Genes: 1116088.3.1700_56.peg

180. Tolcapone 3-Beta-D-Glucuronide beta-glucuronidase
   H2O + Tolcapone 3-Beta-D-Glucuronide -> D-glucuronate + Tolcapone  (cytosol)
   Genes: 1116088.3.1700_56.peg

181. Tempol 1-O-Glucuronide And 4-O-Glucoside beta-glucuronidase
   H2O + Tempol 1-O-Glucuronide And 4-O-Glucoside -> D-glucuronate + H+ + Tempol 4-O-Glucoside  (cytosol)
   Genes: 1116088.3.1700_56.peg

182. Tempol 4-O-Glucuronide beta-glucuronidase
   H2O + Tempol 4-O-Glucuronide -> D-glucuronate + H+ + Tempol Hydroxylamine  (cytosol)
   Genes: 1116088.3.1700_56.peg

183. thiomethyl-sulphoxide-acetaminophen-glucuronide beta-glucuronidase
   H2O + thiomethyl-sulphoxide-acetaminophen-glucuronide -> D-glucuronate + thiomethyl-sulphoxide-conjugate-acetaminophen  (cytosol)
   Genes: 1116088.3.1700_56.peg

184. Eltrombopag M3 (Glucuronide Conjugate) beta-glucuronidase
   2 S-Adenosyl-L-homocysteine + Eltrombopag M3 (Glucuronide Conjugate) + 4 H+ + 2 NADH -> 2 S-Adenosyl-L-methionine + D-glucuronate + 2 NAD+ + Sb-611855 (Intermediate Of M3)  (cytosol)
   Genes: 1116088.3.1700_56.peg

185. glucuronide-conjugate of 3-methoxy-acetaminophen beta-glucuronidase
   S-Adenosyl-L-methionine + glucuronide-conjugate of 3-methoxy-acetaminophen + H2O -> 3-methoxy-acetaminophen + S-Adenosyl-L-homocysteine + D-glucuronate + H+  (cytosol)
   Genes: 1116088.3.1700_56.peg

Subsystem: Drug metabolism